Pentose Phosphate Pathway in Yarrowia lipolytica CLIB122
Subsystem of iYLI647 (yanglu12/FBA_Analysis), a genome-scale metabolic model of Yarrowia lipolytica CLIB122. It holds 13 reactions and 12 genes.

1. Deoxyribokinase (DRBK), EC 2.7.1.15
   ATP + Deoxyribose → H + ADP + 2 Deoxy D ribose 5 phosphate  (cytoplasm)
   Genes: YALI0B14927g

2. glucose 6 phosphate dehydrogenase endoplasmic reticulum (G6PDH2er), EC 1.1.1.363, 1.1.1.49
   D Glucose 6 phosphate + NADP+ → 6 phospho D glucono 1 5 lactone + H + Nicotinamide adenine dinucleotide phosphate reduced  (endoplasmic_reticulum)

3. phosphoglucomutase (PGMT), EC 5.4.2.2, 5.4.2.5, 5.4.2.8
   D Glucose 1 phosphate ⇌ D Glucose 6 phosphate  (cytoplasm)
   Genes: (YALI0E02090g) or (YALI0E02244g)

4. glucose 6 phosphate dehydrogenase (G6PDH2)
   NADP+ + D Glucose 6 phosphate → H + Nicotinamide adenine dinucleotide phosphate reduced + 6 phospho D glucono 1 5 lactone  (cytoplasm)
   Genes: YALI0E22649g

5. 6 phosphogluconolactonase (PGL), EC 3.1.1.31
   H2O + 6 phospho D glucono 1 5 lactone → H + 6 Phospho D gluconate  (cytoplasm)
   Genes: (YALI0C19085g) or (YALI0E11671g)

6. phosphogluconate dehydrogenase (GND), EC 1.1.1.351, 1.1.1.44
   NADP+ + 6 Phospho D gluconate → Nicotinamide adenine dinucleotide phosphate reduced + CO2 + D Ribulose 5 phosphate  (cytoplasm)
   Genes: YALI0B15598g

7. ribulose 5 phosphate 3 epimerase (RPE), EC 5.1.3.1
   D Ribulose 5 phosphate ⇌ D Xylulose 5 phosphate  (cytoplasm)
   Genes: YALI0C11880g

8. transketolase (TKT2), EC 2.2.1.1
   D Erythrose 4 phosphate + D Xylulose 5 phosphate ⇌ D Fructose 6 phosphate + Glyceraldehyde 3 phosphate  (cytoplasm)
   Genes: YALI0E06479g

9. transaldolase (TALA), EC 2.2.1.2
   Glyceraldehyde 3 phosphate + Sedoheptulose 7 phosphate ⇌ D Fructose 6 phosphate + D Erythrose 4 phosphate  (cytoplasm)
   Genes: YALI0F15587g

10. transketolase (TKT1), EC 2.2.1.1
   alpha D Ribose 5 phosphate + D Xylulose 5 phosphate ⇌ Glyceraldehyde 3 phosphate + Sedoheptulose 7 phosphate  (cytoplasm)
   Genes: YALI0E06479g

11. ribose 5 phosphate isomerase (RPI), EC 5.3.1.6
   alpha D Ribose 5 phosphate ⇌ D Ribulose 5 phosphate  (cytoplasm)
   Genes: (YALI0B06941g) or (YALI0F01628g)

12. phosphopentomutase (PPM), EC 5.4.2, 5.4.2.2, 5.4.2.7
   alpha D Ribose 1 phosphate ⇌ alpha D Ribose 5 phosphate  (cytoplasm)
   Genes: YALI0E02090g

13. ribokinase (RBK), EC 2.7.1.15
   ATP + D_Ribose → H + ADP + alpha D Ribose 5 phosphate  (cytoplasm)
   Genes: YALI0B14927g

Genes: YALI0B14927g, YALI0E22649g, YALI0B15598g, YALI0C19085g, YALI0E11671g, YALI0E02090g, YALI0E02244g, YALI0C11880g, YALI0B06941g, YALI0F01628g, YALI0E06479g, YALI0F15587g